Heme degradation in Homo sapiens
Subsystem of blankName (saracardoso/Metabolic_Models), a genome-scale metabolic model of Homo sapiens. It holds 3 reactions and 3 genes.

1. Heme Oxygenase 1 (MAR01450), EC 1.14.99.3
   5 H+ + heme + 3 NADPH + 3 O2 -> biliverdin + CO + Fe2+ + 3 H2O + 3 NADP+  (cytosol)
   Genes: HMOX1 or HMOX2
   Evidence: PMID 16356137
   MetaNetX MNXR100681

2. Bilirubin Di-Glucuronide Production (MAR07813)
   bilirubin-monoglucuronoside + UDP-glucuronate -> bilirubin-bisglucuronoside + UDP  (endoplasmic reticulum)
   Genes: UGT1A8
   Evidence: PMID 6806320, 19880533 Closed in the default model.

3. UDP-Glucuronosyltransferase 1-10 Precursor, Cytosol (MAR11321)
   bilirubin + UDP-glucuronate -> bilirubin-monoglucuronoside + UDP  (cytosol)
   Evidence: PMID 21749716 Closed in the default model.

Genes: HMOX1, HMOX2, UGT1A8